Pathway: Biosynthesis of cofactors - Marinobacterium aestuarii (part 2 of 2)
KEGG pathway mars01240
Organism: Marinobacterium aestuarii (Prokaryotes > Bacteria > other Gammaproteobacteria > Marinobacterium)
The steps and any description are KEGG's general ones. This genome's genes are matched to them by orthology.

## Coenzyme A biosynthesis, pantothenate => CoA (module M00120, complete in this genome)
3) (R)-4'-Phosphopantothenoyl-L-cysteine => Pantetheine 4'-phosphate. (R)-4'-Phosphopantothenoyl-L-cysteine <=> Pantetheine 4'-phosphate + CO2 (R03269, EC 4.1.1.36). Catalysed by phosphopantothenoylcysteine decarboxylase / phosphopantothenate---cysteine ligase: A8C75_20265.
4) Pantetheine 4'-phosphate => Dephospho-CoA. ATP + Pantetheine 4'-phosphate <=> Diphosphate + Dephospho-CoA (R03035, EC 2.7.7.3). Catalysed by pantetheine-phosphate adenylyltransferase: A8C75_00365.
5) Dephospho-CoA => CoA. ATP + Dephospho-CoA <=> ADP + CoA (R00130, EC 2.7.1.24). Catalysed by dephospho-CoA kinase: A8C75_05325.

## Biotin biosynthesis, pimeloyl-ACP/CoA => biotin (module M00123, complete in this genome)
1) Pimeloyl-[acyl-carrier protein] => 8-Amino-7-oxononanoate. Pimeloyl-[acyl-carrier protein] + L-Alanine <=> 8-Amino-7-oxononanoate + Acyl-carrier protein + CO2 (R10124, EC 2.3.1.47). Catalysed by 8-amino-7-oxononanoate synthase: A8C75_04745.
2) New starting compound: Pimeloyl-CoA => 8-Amino-7-oxononanoate. Pimeloyl-CoA + L-Alanine <=> 8-Amino-7-oxononanoate + CoA + CO2 (R03210, EC 2.3.1.47). Catalysed by 8-amino-7-oxononanoate synthase: A8C75_04745.
3) 8-Amino-7-oxononanoate => 7,8-Diaminononanoate. S-Adenosyl-L-methionine + 8-Amino-7-oxononanoate <=> S-Adenosyl-4-methylthio-2-oxobutanoate + 7,8-Diaminononanoate (R03231, EC 2.6.1.62). Catalysed by adenosylmethionine---8-amino-7-oxononanoate aminotransferase: A8C75_04715.
4) 7,8-Diaminononanoate => Dethiobiotin. ATP + 7,8-Diaminononanoate + CO2 <=> ADP + Orthophosphate + Dethiobiotin (R03182, EC 6.3.3.3). Catalysed by dethiobiotin synthetase: A8C75_04760.
5) Dethiobiotin => Biotin. Dethiobiotin + Sulfur donor + 2 S-Adenosyl-L-methionine + 2 e- + 2 H+ <=> Biotin + 2 L-Methionine + 2 5'-Deoxyadenosine (R01078, EC 2.8.1.6). Catalysed by biotin synthase: A8C75_04740.

## Molybdenum cofactor biosynthesis, GTP => molybdenum cofactor (module M00880, complete in this genome)
1) GTP => (8S)-3',8-Cyclo-7,8-dihydroguanosine 5'-triphosphate. GTP + S-Adenosyl-L-methionine + Reduced acceptor <=> (8S)-3',8-Cyclo-7,8-dihydroguanosine 5'-triphosphate + 5'-Deoxyadenosine + L-Methionine + Acceptor (R09394, EC 4.1.99.22). Catalysed by GTP 3',8-cyclase: A8C75_19815.
2) (8S)-3',8-Cyclo-7,8-dihydroguanosine 5'-triphosphate => Precursor Z. (8S)-3',8-Cyclo-7,8-dihydroguanosine 5'-triphosphate + H2O <=> Precursor Z + Diphosphate (R11372, EC 4.6.1.17). Catalysed by cyclic pyranopterin monophosphate synthase: A8C75_21105.
3) Precursor Z => Molybdopterin. Precursor Z + 2 Thiocarboxy-[sulfur-carrier protein] <=> Molybdopterin + 2 Sulfur-carrier protein (R09395, EC 2.8.1.12). Catalysed by molybdopterin synthase catalytic subunit: A8C75_12180.
4) Molybdopterin => Adenylated molybdopterin. ATP + Molybdopterin <=> Diphosphate + Adenylated molybdopterin (R09726, EC 2.7.7.75). Catalysed by molybdopterin adenylyltransferase: A8C75_21120.
5) Adenylated molybdopterin => Molybdoenzyme molybdenum cofactor. Adenylated molybdopterin + Molybdate <=> Molybdoenzyme molybdenum cofactor + AMP + H2O (R09735, EC 2.10.1.1). Catalysed by molybdopterin molybdotransferase: A8C75_21115.

## Adenine ribonucleotide biosynthesis, IMP => ADP,ATP (module M00049, complete in this genome)
1) IMP => N6-(1,2-Dicarboxyethyl)-AMP. GTP + IMP + L-Aspartate <=> GDP + Orthophosphate + N6-(1,2-Dicarboxyethyl)-AMP (R01135, EC 6.3.4.4). Catalysed by adenylosuccinate synthase: A8C75_17455.
2) N6-(1,2-Dicarboxyethyl)-AMP => AMP. N6-(1,2-Dicarboxyethyl)-AMP <=> Fumarate + AMP (R01083, EC 4.3.2.2). Catalysed by adenylosuccinate lyase: A8C75_12200.
3) AMP => ADP. ATP + AMP <=> 2 ADP (R00127, EC 2.7.4.3). Catalysed by adenylate kinase: A8C75_17285.
4) ADP => ATP. ATP + NDP <=> ADP + Nucleoside triphosphate (R00331, EC 2.7.4.6). Catalysed by nucleoside-diphosphate kinase: A8C75_17450.

## Lipoic acid biosynthesis, plants and bacteria, octanoyl-ACP => dihydrolipoyl-E2/H (module M00881, complete in this genome)
1) Octanoyl-[acp] => [Lipoyl-carrier protein E2]-N6-octanoyl-L-lysine. Octanoyl-[acp] + Lipoyl-carrier protein E2 <=> [Lipoyl-carrier protein E2]-N6-octanoyl-L-lysine + Acyl-carrier protein (R12427, EC 2.3.1.181). Catalysed by lipoyl(octanoyl) transferase: A8C75_02630.
2) [Lipoyl-carrier protein E2]-N6-octanoyl-L-lysine => Enzyme N6-(dihydrolipoyl)lysine. [Lipoyl-carrier protein E2]-N6-octanoyl-L-lysine + [Fe-S] cluster scaffold protein carrying a [4Fe-4S]2+ cluster + 2 S-Adenosyl-L-methionine + 2 Reduced [2Fe-2S] ferredoxin + 8 H+ <=> Enzyme N6-(dihydrolipoyl)lysine + [Fe-S] cluster scaffold protein + 2 Hydrogen sulfide + 4 Fe2+ + 2 L-Methionine + 2 5'-Deoxyadenosine + 2 Oxidized [2Fe-2S] ferredoxin (R12423, EC 2.8.1.8). Catalysed by lipoyl synthase: A8C75_02635, A8C75_22695.
3) From the substrate of step 1: Octanoyl-[acp] => [Glycine cleavage system H]-N6-octanoyl-L-lysine. Octanoyl-[acp] + Glycine cleavage system H <=> [Glycine cleavage system H]-N6-octanoyl-L-lysine + Acyl-carrier protein (R12428, EC 2.3.1.181). Catalysed by lipoyl(octanoyl) transferase: A8C75_02630.
4) [Glycine cleavage system H]-N6-octanoyl-L-lysine => Dihydrolipoylprotein. [Glycine cleavage system H]-N6-octanoyl-L-lysine + [Fe-S] cluster scaffold protein carrying a [4Fe-4S]2+ cluster + 2 S-Adenosyl-L-methionine + 2 Reduced [2Fe-2S] ferredoxin + 8 H+ <=> Dihydrolipoylprotein + [Fe-S] cluster scaffold protein + 2 Hydrogen sulfide + 4 Fe2+ + 2 L-Methionine + 2 5'-Deoxyadenosine + 2 Oxidized [2Fe-2S] ferredoxin (R12424, EC 2.8.1.8). Catalysed by lipoyl synthase: A8C75_02635, A8C75_22695.

## Glutathione biosynthesis, glutamate => glutathione (module M00118, complete in this genome)
1) L-Glutamate => gamma-L-Glutamyl-L-cysteine. ATP + L-Glutamate + L-Cysteine <=> ADP + Orthophosphate + gamma-L-Glutamyl-L-cysteine (R00894, EC 6.3.2.2). Catalysed by glutamate---cysteine ligase: A8C75_21830.
2) gamma-L-Glutamyl-L-cysteine => Glutathione. ATP + gamma-L-Glutamyl-L-cysteine + Glycine <=> ADP + Orthophosphate + Glutathione (R00497, EC 6.3.2.3). Catalysed by glutathione synthase: A8C75_01475.

## Thiamine biosynthesis, prokaryotes, AIR (+ DXP/glycine) => TMP/TPP (module M00895, partly present)
1) Sulfur-carrier protein => Adenylyl-[sulfur-carrier protein]. Reaction R07459. No gene is listed for this step.
2) Adenylyl-[sulfur-carrier protein] => Thiocarboxy-[sulfur-carrier protein]. [Enzyme]-S-sulfanylcysteine + Adenylyl-[sulfur-carrier protein] + Reduced acceptor <=> AMP + Thiocarboxy-[sulfur-carrier protein] + [Enzyme]-cysteine + Acceptor (R07461, EC 2.8.1.4). Catalysed by tRNA uracil 4-sulfurtransferase: A8C75_03485.
3) New starting compound: Glycine => Iminoglycine. Glycine + Oxygen <=> Iminoglycine + Hydrogen peroxide (R07463, EC 1.4.3.19). Catalysed by glycine oxidase: A8C75_21000.
4) 1-Deoxy-D-xylulose 5-phosphate + Iminoglycine + Thiocarboxy-[sulfur-carrier protein] => 2-[(2R,5Z)-2-Carboxy-4-methylthiazol-5(2H)-ylidene]ethyl phosphate. 1-Deoxy-D-xylulose 5-phosphate + Iminoglycine + Thiocarboxy-[sulfur-carrier protein] <=> 2-[(2R,5Z)-2-Carboxy-4-methylthiazol-5(2H)-ylidene]ethyl phosphate + Sulfur-carrier protein + 2 H2O (R10247, EC 2.8.1.10). Catalysed by thiazole synthase: A8C75_00420, A8C75_19775.
5) 2-[(2R,5Z)-2-Carboxy-4-methylthiazol-5(2H)-ylidene]ethyl phosphate => 2-(2-Carboxy-4-methylthiazol-5-yl)ethyl phosphate. Reaction R09977. No gene is listed for this step.
6) New starting compound: Aminoimidazole ribotide => 4-Amino-2-methyl-5-(phosphooxymethyl)pyrimidine. Aminoimidazole ribotide + S-Adenosyl-L-methionine <=> 4-Amino-2-methyl-5-(phosphooxymethyl)pyrimidine + 5'-Deoxyadenosine + L-Methionine + Formate + CO (R03472, EC 4.1.99.17). Catalysed by phosphomethylpyrimidine synthase: A8C75_20160.
7) 4-Amino-2-methyl-5-(phosphooxymethyl)pyrimidine => 4-Amino-5-hydroxymethyl-2-methylpyrimidine diphosphate. ATP + 4-Amino-2-methyl-5-(phosphooxymethyl)pyrimidine <=> ADP + 4-Amino-5-hydroxymethyl-2-methylpyrimidine diphosphate (R04509, EC 2.7.4.7). Catalysed by hydroxymethylpyrimidine/phosphomethylpyrimidine kinase: A8C75_20190.
8) 4-Amino-5-hydroxymethyl-2-methylpyrimidine diphosphate + 2-(2-Carboxy-4-methylthiazol-5-yl)ethyl phosphate => Thiamin monophosphate. 4-Amino-5-hydroxymethyl-2-methylpyrimidine diphosphate + 2-(2-Carboxy-4-methylthiazol-5-yl)ethyl phosphate <=> Thiamin monophosphate + Diphosphate + CO2 (R10712, EC 2.5.1.3). Catalysed by thiamine-phosphate pyrophosphorylase: A8C75_22090.
9) Thiamin monophosphate => Thiamin diphosphate. ATP + Thiamin monophosphate <=> ADP + Thiamin diphosphate (R00617, EC 2.7.4.16). Catalysed by thiamine-monophosphate kinase: A8C75_02085.

## De novo pyrimidine biosynthesis, glutamine (+ PRPP) => UMP (module M00051, partly present)
1) L-Glutamine => Carbamoyl phosphate. 2 ATP + L-Glutamine + HCO3- + H2O <=> 2 ADP + Orthophosphate + L-Glutamate + Carbamoyl phosphate (R00575, EC 6.3.5.5). Catalysed by carbamoyl-phosphate synthase large subunit: A8C75_22315; carbamoyl-phosphate synthase small subunit: A8C75_22320.
2) Carbamoyl phosphate => N-Carbamoyl-L-aspartate. Carbamoyl phosphate + L-Aspartate <=> Orthophosphate + N-Carbamoyl-L-aspartate (R01397, EC 2.1.3.2). Catalysed by aspartate carbamoyltransferase catalytic subunit: A8C75_01450.
3) N-Carbamoyl-L-aspartate => (S)-Dihydroorotate. (S)-Dihydroorotate + H2O <=> N-Carbamoyl-L-aspartate (R01993, EC 3.5.2.3). Catalysed by dihydroorotase: A8C75_01445, A8C75_12275.
4) (S)-Dihydroorotate => Orotate. (S)-Dihydroorotate + Quinone <=> Orotate + Hydroquinone (R01868, EC 1.3.5.2). Catalysed by dihydroorotate dehydrogenase: A8C75_07465.
5) Orotate + 5-Phospho-alpha-D-ribose 1-diphosphate => Orotidine 5'-phosphate. Orotidine 5'-phosphate + Diphosphate <=> Orotate + 5-Phospho-alpha-D-ribose 1-diphosphate (R01870, EC 2.4.2.10). Catalysed by orotate phosphoribosyltransferase: A8C75_22000.
6) Orotidine 5'-phosphate => UMP. Orotidine 5'-phosphate <=> UMP + CO2 (R00965, EC 4.1.1.23). Catalysed by orotidine-5'-phosphate decarboxylase: A8C75_05040.

## NAD biosynthesis, tryptophan => quinolinate => NAD (module M00912, partly present)
1) L-Tryptophan => L-Formylkynurenine. L-Tryptophan + Oxygen <=> L-Formylkynurenine (R00678, EC 1.13.11.11). Catalysed by tryptophan 2,3-dioxygenase: A8C75_03625, A8C75_04880.
2) L-Formylkynurenine => L-Kynurenine. L-Formylkynurenine + H2O <=> Formate + L-Kynurenine (R01959, EC 3.5.1.9). Catalysed by arylformamidase: A8C75_04885.
3) L-Kynurenine => 3-Hydroxy-L-kynurenine. Reaction R01960. No gene is listed for this step.
4) 3-Hydroxy-L-kynurenine => 3-Hydroxyanthranilate. 3-Hydroxy-L-kynurenine + H2O <=> 3-Hydroxyanthranilate + L-Alanine (R02668, EC 3.7.1.3). Catalysed by kynureninase: A8C75_04890.
5) 3-Hydroxyanthranilate => 2-Amino-3-carboxymuconate semialdehyde. Reaction R02665. No gene is listed for this step.
6) 2-Amino-3-carboxymuconate semialdehyde => Quinolinate. Quinolinate + H2O <=> 2-Amino-3-carboxymuconate semialdehyde (R04293). Non-enzymatic.
7) Quinolinate => Nicotinate D-ribonucleotide. Reaction R03348 (A8C75_05355), as in step 3 of module M00115.
8) Nicotinate D-ribonucleotide => Deamino-NAD+. Reaction R03005 (A8C75_02580), as in step 4 of module M00115.
9) Deamino-NAD+ => NAD+. Reaction R00257 (A8C75_20995), as in step 5 of module M00115.

## Pantothenate biosynthesis, valine/L-aspartate => pantothenate (module M00119, partly present)
1) L-Valine <=> 3-Methyl-2-oxobutanoic acid. L-Valine + 2-Oxoglutarate <=> 3-Methyl-2-oxobutanoic acid + L-Glutamate (R01214, EC 2.6.1.42). Catalysed by branched-chain amino acid aminotransferase: A8C75_01220.
2) 3-Methyl-2-oxobutanoic acid => 2-Dehydropantoate. 5,10-Methylenetetrahydrofolate + 3-Methyl-2-oxobutanoic acid + H2O <=> Tetrahydrofolate + 2-Dehydropantoate (R01226, EC 2.1.2.11). Catalysed by 3-methyl-2-oxobutanoate hydroxymethyltransferase: A8C75_22185.
3) 2-Dehydropantoate => (R)-Pantoate. (R)-Pantoate + NADP+ <=> 2-Dehydropantoate + NADPH + H+ (R02472, EC 1.1.1.169). Catalysed by 2-dehydropantoate 2-reductase: A8C75_03215, A8C75_05915.
4) New starting compound: L-Aspartate => beta-Alanine. Reaction R00489. No gene is listed for this step.
5) (R)-Pantoate + beta-Alanine => Pantothenate. ATP + (R)-Pantoate + beta-Alanine <=> AMP + Diphosphate + Pantothenate (R02473, EC 6.3.2.1). Catalysed by pantoate--beta-alanine ligase: A8C75_22190.

## F420 biosynthesis, archaea (module M00378, partly present)
1) 5-Amino-6-(1-D-ribitylamino)uracil => 5-Amino-5-(4-hydroxybenzyl)-6-(D-ribitylimino)-5,6-dihydrouracil. Reaction R12161. No gene is listed for this step.
2) 5-Amino-5-(4-hydroxybenzyl)-6-(D-ribitylimino)-5,6-dihydrouracil => 7,8-Didemethyl-8-hydroxy-5-deazariboflavin. Reaction R12162. No gene is listed for this step.
3) New starting compound: (2S)-2-Phospholactate => (2S)-Lactyl-2-diphospho-5'-guanosine. (2S)-2-Phospholactate + GTP <=> (2S)-Lactyl-2-diphospho-5'-guanosine + Diphosphate (R09397, EC 2.7.7.68). Catalysed by 2-phospho-L-lactate/phosphoenolpyruvate guanylyltransferase: A8C75_03580.
4) (2S)-Lactyl-2-diphospho-5'-guanosine + 7,8-Didemethyl-8-hydroxy-5-deazariboflavin => Coenzyme F420-0. 7,8-Didemethyl-8-hydroxy-5-deazariboflavin + (2S)-Lactyl-2-diphospho-5'-guanosine <=> Coenzyme F420-0 + GMP (R09398, EC 2.7.8.28). Catalysed by LPPG:FO 2-phospho-L-lactate transferase: A8C75_03575.
5) Coenzyme F420-0 => Coenzyme F420-1. Coenzyme F420-0 + GTP + L-Glutamate <=> Coenzyme F420-1 + GDP + Orthophosphate (R09399, EC 6.3.2.31). Catalysed by coenzyme F420-0:L-glutamate ligase / coenzyme F420-1:gamma-L-glutamate ligase: A8C75_03585.
6) Coenzyme F420-1 => Coenzyme F420. Coenzyme F420-1 + GTP + L-Glutamate <=> Coenzyme F420 + GDP + Orthophosphate (R09400, EC 6.3.2.34). Catalysed by coenzyme F420-0:L-glutamate ligase / coenzyme F420-1:gamma-L-glutamate ligase: A8C75_03585.

## C1-unit interconversion, prokaryotes (module M00140, partly present)
1) Tetrahydrofolate => 5,10-Methylenetetrahydrofolate. 5,10-Methylenetetrahydrofolate + Glycine + H2O <=> Tetrahydrofolate + L-Serine (R00945, EC 2.1.2.1). Catalysed by glycine hydroxymethyltransferase: glyA (A8C75_02050), glyA (A8C75_03070), glyA (A8C75_14200).
2) 5,10-Methylenetetrahydrofolate <=> 5,10-Methenyltetrahydrofolate. 5,10-Methylenetetrahydrofolate + NADP+ <=> 5,10-Methenyltetrahydrofolate + NADPH (R01220, EC 1.5.1.5). Catalysed by methylenetetrahydrofolate dehydrogenase (NADP+) / methenyltetrahydrofolate cyclohydrolase: A8C75_05480, A8C75_11355.
3) 5,10-Methenyltetrahydrofolate <=> 10-Formyltetrahydrofolate. 5,10-Methenyltetrahydrofolate + H2O <=> 10-Formyltetrahydrofolate + H+ (R01655, EC 3.5.4.9). Catalysed by methylenetetrahydrofolate dehydrogenase (NADP+) / methenyltetrahydrofolate cyclohydrolase: A8C75_05480, A8C75_11355.
4) 10-Formyltetrahydrofolate => Tetrahydrofolate. Reaction R00943. No gene is listed for this step.

## Further reactions
* Isochorismate => 2-Succinyl-5-enolpyruvyl-6-hydroxy-3-cyclohexene-1-carboxylate. Isochorismate + 2-Oxoglutarate <=> 2-Succinyl-5-enolpyruvyl-6-hydroxy-3-cyclohexene-1-carboxylate + CO2 (R08165, EC 2.2.1.9). Catalysed by 2-succinyl-5-enolpyruvyl-6-hydroxy-3-cyclohexene-1-carboxylate synthase: A8C75_00940.
* Hydrogenobyrinate a,c diamide => Cob(II)yrinate a,c diamide. Hydrogenobyrinate a,c diamide + Cobalt ion + ATP + H2O <=> Cob(II)yrinate a,c diamide + Orthophosphate + ADP + H+ (R05227, EC 6.6.1.2). Catalysed by cobaltochelatase CobS: A8C75_09050, A8C75_20830; cobaltochelatase CobT: A8C75_20835.
* Demethylmenaquinol => Menaquinol. Demethylmenaquinol + S-Adenosyl-L-methionine <=> Menaquinol + S-Adenosyl-L-homocysteine (R09736, EC 2.1.1.163). Catalysed by demethylmenaquinone methyltransferase / 2-methoxy-6-polyprenyl-1,4-benzoquinol methylase: A8C75_01900.
* Coproporphyrin III => Fe-coproporphyrin III. Fe-coproporphyrin III + 2 H+ <=> Coproporphyrin III + Fe2+ (R11329, EC 4.99.1.9). Catalysed by protoporphyrin/coproporphyrin ferrochelatase: A8C75_16435.
* D-Glucose 1-phosphate => UDP-glucose. UTP + D-Glucose 1-phosphate <=> Diphosphate + UDP-glucose (R00289, EC 2.7.7.9). Catalysed by UTP--glucose-1-phosphate uridylyltransferase: A8C75_05100.
* UDP-glucose => UDP-glucuronate. UDP-glucose + H2O + 2 NAD+ <=> UDP-glucuronate + 2 NADH + 2 H+ (R00286, EC 1.1.1.22). Catalysed by UDPglucose 6-dehydrogenase: A8C75_05090, A8C75_15045.
* L-Gulonate => L-Gulono-1,4-lactone. L-Gulono-1,4-lactone + H2O <=> L-Gulonate (R02933, EC 3.1.1.17). Catalysed by gluconolactonase: A8C75_12565.
* 3-Aminopropanal => beta-Alanine. 3-Aminopropanal + NAD+ + H2O <=> beta-Alanine + NADH + H+ (R00904, EC 1.2.1.3). Catalysed by aldehyde dehydrogenase (NAD+): A8C75_00670, A8C75_11505, A8C75_18000.
* 8-Amino-7-(carboxyamino)nonanoate => Dethiobiotin. 8-Amino-7-(carboxyamino)nonanoate + ATP <=> Dethiobiotin + ADP + Orthophosphate (R12934, EC 6.3.3.3). Catalysed by dethiobiotin synthetase: A8C75_04760.
* Chorismate => 4-Amino-4-deoxychorismate. Chorismate + L-Glutamine <=> 4-Amino-4-deoxychorismate + L-Glutamate (R01716, EC 2.6.1.85). Catalysed by para-aminobenzoate synthetase component I: A8C75_09210.
* 4-Amino-4-deoxychorismate => 4-Aminobenzoate. 4-Amino-4-deoxychorismate <=> 4-Aminobenzoate + Pyruvate (R05553, EC 4.1.3.38). Catalysed by 4-amino-4-deoxychorismate lyase: A8C75_09355.
* Phylloquinone => Phylloquinol. Phylloquinone + NADH + H+ <=> Phylloquinol + NAD+ (R03816, EC 1.6.5.2). Catalysed by NAD(P)H dehydrogenase (quinone): A8C75_13200.
* Heme => Heme O. Heme + H2O + trans,trans-Farnesyl diphosphate <=> Heme O + Diphosphate (R07411, EC 2.5.1.141). Catalysed by heme o synthase: A8C75_20900.
* Heme O => Heme A. Heme O + H2O + 2 Acceptor <=> Heme A + 2 Reduced acceptor (R07412, EC 1.17.99.9). Catalysed by heme a synthase: A8C75_20905.
* GTP => 7,8-Dihydroneopterin 3'-triphosphate. GTP + H2O <=> 7,8-Dihydroneopterin 3'-triphosphate + Formate (R00424, EC 3.5.4.16). Catalysed by GTP cyclohydrolase IA: A8C75_03705, A8C75_12910; GTP cyclohydrolase IB: A8C75_16190.
* 4-Methyl-5-(2-phosphooxyethyl)thiazole + 4-Amino-5-hydroxymethyl-2-methylpyrimidine diphosphate => Thiamin monophosphate. 4-Amino-5-hydroxymethyl-2-methylpyrimidine diphosphate + 4-Methyl-5-(2-phosphooxyethyl)thiazole <=> Diphosphate + Thiamin monophosphate (R03223, EC 2.5.1.3). Catalysed by thiamine-phosphate pyrophosphorylase: A8C75_22090.
* Menaquinone => Menaquinol. Menaquinone + H+ + NADH <=> Menaquinol + NAD+ (R02964, EC 1.6.5.2). Catalysed by NAD(P)H dehydrogenase (quinone): A8C75_13200.
* NAD+ => NADP+. ATP + NAD+ <=> ADP + NADP+ (R00104, EC 2.7.1.23). Catalysed by NAD+ kinase: ppnK (A8C75_07395).
* Dihydrofolate <=> Folate. Dihydrofolate + NAD+ <=> Folate + NADH + H+ (R02235, EC 1.5.1.3). Catalysed by dihydrofolate reductase: A8C75_21555.
* Folate => Tetrahydrofolate. Tetrahydrofolate + 2 NAD+ <=> Folate + 2 NADH + 2 H+ (R00937, EC 1.5.1.3). Catalysed by dihydrofolate reductase: A8C75_21555.
* Tetrahydrofolate <=> THF-L-glutamate. ATP + Tetrahydrofolate + L-Glutamate <=> ADP + Orthophosphate + THF-L-glutamate (R00942, EC 6.3.2.17). Catalysed by dihydrofolate synthase / folylpolyglutamate synthase: A8C75_12800.
* Folate => Tetrahydrofolate. Tetrahydrofolate + 2 NADP+ <=> Folate + 2 NADPH + 2 H+ (R00940, EC 1.5.1.3). Catalysed by dihydrofolate reductase: A8C75_21555.
* Dihydrofolate <=> Folate. Dihydrofolate + NADP+ <=> Folate + NADPH + H+ (R02236, EC 1.5.1.3). Catalysed by dihydrofolate reductase: A8C75_21555.
* UDP-glucuronate <=> UDP-D-galacturonate (R01385, EC 5.1.3.6). Catalysed by UDP-glucuronate 4-epimerase: A8C75_05095.
* Thiamine => 5-(2-Hydroxyethyl)-4-methylthiazole + 4-Amino-5-hydroxymethyl-2-methylpyrimidine. Thiamine + H2O <=> 4-Amino-5-hydroxymethyl-2-methylpyrimidine + 5-(2-Hydroxyethyl)-4-methylthiazole + H+ (R02133, EC 3.5.99.2). Catalysed by thiaminase (transcriptional activator TenA): A8C75_20165, A8C75_20170.
* 4-Amino-5-hydroxymethyl-2-methylpyrimidine => 4-Amino-2-methyl-5-(phosphooxymethyl)pyrimidine. ATP + 4-Amino-5-hydroxymethyl-2-methylpyrimidine <=> ADP + 4-Amino-2-methyl-5-(phosphooxymethyl)pyrimidine (R03471, EC 2.7.1.49). Catalysed by hydroxymethylpyrimidine/phosphomethylpyrimidine kinase: A8C75_20190.
* Enzyme N6-(dihydrolipoyl)lysine <=> Enzyme N6-(lipoyl)lysine. Enzyme N6-(dihydrolipoyl)lysine + NAD+ <=> Enzyme N6-(lipoyl)lysine + NADH + H+ (R07618, EC 1.8.1.4). Catalysed by dihydrolipoyl dehydrogenase: A8C75_07520.
* L-Methionine => S-Adenosyl-L-methionine. Orthophosphate + Diphosphate + S-Adenosyl-L-methionine <=> ATP + L-Methionine + H2O (R00177, EC 2.5.1.6). Catalysed by S-adenosylmethionine synthetase: A8C75_01505.
* Cob(I)alamin => Cobamide coenzyme. ATP + Cob(I)alamin <=> Triphosphate + Cobamide coenzyme (R01492, EC 2.5.1.17). Catalysed by cob(I)alamin adenosyltransferase: A8C75_05910; cob(I)alamin adenosyltransferase: A8C75_13710.
* 3-(4-Hydroxyphenyl)pyruvate => Homogentisate. 3-(4-Hydroxyphenyl)pyruvate + Oxygen <=> Homogentisate + CO2 (R02521, EC 1.13.11.27). Catalysed by 4-hydroxyphenylpyruvate dioxygenase: A8C75_03885, A8C75_12330, A8C75_22545.
* L-Cysteine => [Enzyme]-S-sulfanylcysteine. [Enzyme]-cysteine + L-Cysteine <=> [Enzyme]-S-sulfanylcysteine + L-Alanine (R07460, EC 2.8.1.7). Catalysed by cysteine desulfurase: A8C75_03385, A8C75_06170.
* Reduced FMN => Dimethylbenzimidazole. Reduced FMN + Oxygen <=> Dimethylbenzimidazole + D-Erythrose 4-phosphate + H2O (R09083, EC 1.13.11.79). Catalysed by 5,6-dimethylbenzimidazole synthase: A8C75_13705.
* 7,8-Dihydrobiopterin => Tetrahydrobiopterin. Tetrahydrobiopterin + NADP+ <=> 7,8-Dihydrobiopterin + NADPH + H+ (R11765, EC 1.5.1.3). Catalysed by dihydrofolate reductase: A8C75_21555.
* THF-polyglutamate <=> THF-polyglutamate. ATP + THF-polyglutamate(n) + L-Glutamate <=> ADP + Orthophosphate + THF-polyglutamate(n+1) (R04241, EC 6.3.2.17). Catalysed by dihydrofolate synthase / folylpolyglutamate synthase: A8C75_12800.

## Modules complete in this genome
* Riboflavin biosynthesis, plants and bacteria, GTP => riboflavin/FMN/FAD (M00125)
* Tetrahydrofolate biosynthesis, GTP => THF (M00126)
* Adenine ribonucleotide biosynthesis, IMP => ADP,ATP (M00049)
* Pyrimidine ribonucleotide biosynthesis, UMP => UDP/UTP,CDP/CTP (M00052)
* NAD biosynthesis, aspartate => quinolinate => NAD (M00115)
* Ubiquinone biosynthesis, prokaryotes, chorismate (+ polyprenyl-PP) => ubiquinol (M00117)
* Glutathione biosynthesis, glutamate => glutathione (M00118)
* Coenzyme A biosynthesis, pantothenate => CoA (M00120)
* Heme biosynthesis, plants and bacteria, glutamate => heme (M00121)
* Cobalamin biosynthesis, cobyrinate a,c-diamide => cobalamin (M00122)
* Biotin biosynthesis, pimeloyl-ACP/CoA => biotin (M00123)
* Pyridoxal phosphate biosynthesis, erythrose-4P => pyridoxal-P (M00124)
* Pimeloyl-ACP biosynthesis, BioC-BioH pathway, malonyl-ACP => pimeloyl-ACP (M00572)
* Siroheme biosynthesis, glutamyl-tRNA => siroheme (M00846)
* Lipoic acid biosynthesis, plants and bacteria, octanoyl-ACP => dihydrolipoyl-E2/H (M00881)
* Molybdenum cofactor biosynthesis, GTP => molybdenum cofactor (M00880)
